Glycerolipid metabolism in Latilactobacillus sakei
Subsystem of Lactobacillus sakei strain LK-145 (Tjmoutinho/Lactobacillus), a genome-scale metabolic model of Latilactobacillus sakei. It holds 3 reactions and 6 genes.
The model file names no subsystems; reactions are grouped by the subsystem or pathway that their identifiers have in BiGG, VMH, KEGG or MetaCyc, so a group may be only a fragment of its pathway.

1. ATP:glycerol 3-phosphotransferase (rxn00615_c), EC 2.7.1.30
   ATP + Glycerol ⇌ ADP + H+ + Glycerol-3-phosphate  (cytosol)
   Genes: 1599__SBML_DOT>SBML_DOT__peg_._1302

2. Glycerol:NAD+ oxidoreductase (rxn00763_c), EC 1.1.1.-, 1.1.1.1, 1.1.1.21
   NAD + Glycerol ⇌ NADH + H+ + D-Glyceraldehyde  (cytosol)
   Genes: 1599__SBML_DOT>SBML_DOT__peg_._1013 or 1599__SBML_DOT>SBML_DOT__peg_._1398 or 1599__SBML_DOT>SBML_DOT__peg_._1562 or 1599__SBML_DOT>SBML_DOT__peg_._165

3. propane-1,3-diol:NAD+ 1-oxidoreductase (rxn02235_c), EC 1.1.1.202
   NAD + 1,3-Propanediol ⇌ NADH + H+ + 3-Hydroxypropanal  (cytosol)
   Genes: 1599__SBML_DOT>SBML_DOT__peg_._1855 or 1599__SBML_DOT>SBML_DOT__peg_._1855

Genes: 1599__SBML_DOT>SBML_DOT__peg_._1302, 1599__SBML_DOT>SBML_DOT__peg_._1013, 1599__SBML_DOT>SBML_DOT__peg_._1398, 1599__SBML_DOT>SBML_DOT__peg_._1562, 1599__SBML_DOT>SBML_DOT__peg_._165, 1599__SBML_DOT>SBML_DOT__peg_._1855